One subsystem of GCA_013393365.1 (dienerlab/2026_strain_course), a genome-scale metabolic model of an organism or community that the file does not name: 6 reactions and 3 genes.

1. alanine racemase, EC 5.1.1.10, 5.1.1.1
   L-Alanine ⇌ D-Alanine  (cytosol)
   Genes: AP022321_1_237 or AP022321_1_251 or AP022321_1_252

2. glutamine racemase, EC 5.1.1.10, 5.1.1.1
   L-Glutamine ⇌ D-Glutamine  (cytosol)
   Genes: AP022321_1_237 or AP022321_1_251 or AP022321_1_252

3. serine racemase, EC 5.1.1.10, 5.1.1.1
   L-Serine ⇌ D-Serine  (cytosol)
   Genes: AP022321_1_237 or AP022321_1_251 or AP022321_1_252

4. ornithine racemase, EC 5.1.1.10, 5.1.1.1
   Ornithine ⇌ D-Ornithine  (cytosol)
   Genes: AP022321_1_237 or AP022321_1_251 or AP022321_1_252

5. 2-Amino-3-mercaptopropionic acid racemase, EC 5.1.1.10, 5.1.1.1
   L-Cysteine ⇌ D-Cysteine  (cytosol)
   Genes: AP022321_1_237 or AP022321_1_251 or AP022321_1_252

6. amino-acid racemase, EC 5.1.1.10, 5.1.1.1
   L-Amino acid ⇌ D-Amino acid  (cytosol)
   Genes: AP022321_1_237 or AP022321_1_251 or AP022321_1_252

Subsystem: ansatrienin biosynthesis